SRR9220350.asm1 (Gibbons-Lab/2021_microbiome_course_data), a genome-scale metabolic model of an organism or community that the file does not name: subsystems with one or two reactions
The model file names no subsystems; reactions are grouped by the subsystem or pathway that their identifiers have in BiGG, VMH, KEGG or MetaCyc, so a group may be only a fragment of its pathway.

1. 1,3-propanediol dehydrogenase
   H+ + L-Lactaldehyde + Nicotinamide adenine dinucleotide phosphate - reduced <=> 1,3-Propanediol + Nicotinamide adenine dinucleotide phosphate  (cytosol)
   Genes: k141_46_56
2. Manose epimerase
   D-Mannose <=> D-Glucose  (cytosol)
   Genes: k141_147_90
Subsystem: Alternate Carbon

1. 2-dehydropantoate formaldehyde-lyase (3-methyl-2-oxobutanoate-forming), EC 2.1.2.11, 4.1.2.12
   2-Dehydropantoate <=> 3-Methyl-2-oxobutanoate + Formaldehyde  (cytosol)
   Genes: k141_35_6
2. Pantoate---beta-alanine ligase, EC 6.3.2.1
   Beta-Alanine + ATP + (R)-Pantoate => AMP + H+ + (R)-Pantothenate + Diphosphate  (cytosol)
   Genes: k141_35_7
Subsystem: Pantothenate and CoA biosynthesis

1. 2 succinyl 6 hydroxy 2 4 cyclohexadiene 1 carboxylate synthase, EC 2.2.1.9, 2.5.1.64, 4.1.1.71, 4.1.3.-, 4.2.99.20
   2-Oxoglutarate + H+ + Isochorismate <=> 2-Succinyl-6-hydroxy-2,4-cyclohexadiene-1-carboxylate + CO2 + Pyruvate  (cytosol)
   Genes: k141_114_8
2. R05611
   All-trans-Heptaprenyl diphosphate + Isopentenyl diphosphate => All-trans-Octaprenyl diphosphate + Diphosphate  (cytosol)
   Genes: k141_53_30
Subsystem: Ubiquinone and other terpenoid-quinone biosynthesis

1. 3-Aminopropanoate 2-oxoglutarate aminotransferase
   2-Oxoglutarate + Beta-Alanine <=> L-Glutamate + Malonate semialdehyde  (cytosol)
   Genes: k141_102_33 or k141_198_49
Subsystem: Alanine, aspartate and glutamate metabolism

1. 3-oxoadipate CoA-transferase, EC 2.8.3.6
   3-Oxoadipate + Succinyl-CoA => 3-Oxoadipyl-CoA + Succinate  (cytosol)
   Genes: k141_114_53 and k141_114_54
Subsystem: Aromatic Compounds Degradation, B Ketoadipate pathway

1. 3-oxoadipyl-CoA thiolase, EC 2.3.1.16, 2.3.1.174
   Coenzyme A + 3-Oxoadipyl-CoA => Acetyl-CoA + Succinyl-CoA  (cytosol)
   Genes: k141_149_1 or k141_230_65
Subsystem: Benzoate degradation

1. 4-Aminobutyraldehyde:NAD+ oxidoreductase, EC 1.2.1.3
   4-Aminobutanal + H2O + Nicotinamide adenine dinucleotide phosphate <=> 4-Aminobutanoate + 2 H+ + Nicotinamide adenine dinucleotide phosphate - reduced  (cytosol)
   Genes: k141_212_6
Subsystem: Urea cycle and metabolism of amino groups

1. 4 hydroxy benzyl alcohol dehydrogenase
   4-Hydroxy-benzyl alcohol + Nicotinamide adenine dinucleotide <=> 4-Hydroxybenzaldehyde + H+ + Nicotinamide adenine dinucleotide - reduced  (cytosol)
Subsystem: Cofactor and Prosthetic Group Biosynthesis, Thiamine Metabolism

1. Acetoacetyl CoA reductase, EC 1.1.1.36
   Acetoacetyl-CoA + H+ + Nicotinamide adenine dinucleotide phosphate - reduced <=> (R)-3-Hydroxybutyryl-CoA + Nicotinamide adenine dinucleotide phosphate  (cytosol)
   Genes: k141_220_114
Subsystem: PHB byosynthesis

1. Phosphoacetylglucosamine mutase, EC 5.4.2.3
   N-Acetyl-D-glucosamine 6-phosphate <=> N-Acetyl-D-glucosamine 1-phosphate  (cytosol)
   Genes: k141_53_41
Subsystem: Aminosugars metabolism

1. Acetolactate synthase (step 2)
   2-(alpha-Hydroxyethyl)thiamine diphosphate + Pyruvate => (S)-2-Acetolactate + Thiamine diphosphate  (cytosol)
   Genes: k141_35_26 or k141_35_59 or k141_35_60
Subsystem: Amino acid metabolism: Valine, Leucine and Isoleucine biosynthesis

1. Acetoin dehydrogenase
   R Acetoin + Coenzyme A + Nicotinamide adenine dinucleotide => Acetaldehyde + Acetyl-CoA + H+ + Nicotinamide adenine dinucleotide - reduced  (cytosol)
   Genes: k141_190_96 or k141_35_24
Subsystem: Alternate Carbon, Butanediol Metabolism

1. MNXR85327, EC 3.5.1.90
   Adenosyl cobinamide + H2O <=> Adenosyl-cobyric acid + 1-Aminopropan-2-ol  (cytosol)
Subsystem: Vitamins & Cofactor Biosynthesis

1. 4 amino 5 hydroxymethyl 2 methylpyrimidine synthetase
   5-amino-1-(5-phospho-D-ribosyl)imidazole + 2 H+ => 4-Amino-5-hydroxymethyl-2-methylpyrimidine + Glycolaldehyde + Phosphate  (cytosol)
   Genes: k141_218_14
2. Thiazole synthesis from xylulose
   L-Cysteine + 1-deoxy-D-xylulose + Oxidized ferredoxin + L-Tyrosine => 4-Hydroxy-benzyl alcohol + 4-Methyl-5-(2-hydroxyethyl)-thiazole + CO2 + Reduced ferredoxin + H2O + 2 H+ + Ammonium + Pyruvate  (cytosol)
   Genes: k141_218_18
Subsystem: Thiamine metabolism

1. 4 amino 5 hydroxymethyl 2 methylpyrimidine synthetase
   5-amino-1-(5-phospho-D-ribosyl)imidazole + H2O => 4-Amino-5-hydroxymethyl-2-methylpyrimidine + Glycolaldehyde + 0.5 O2 + Phosphate  (cytosol)
   Genes: k141_218_14
2. Biotin synthase, EC 2.8.1.6
   Dethiobiotin + 2 Sulfur => Biotin + Hydrogen sulfide  (cytosol)
   Genes: k141_40_31
Subsystem: Coenzymes and prosthetic groups

1. Phosphoribosylaminoimidazole carboxylase, EC 4.1.1.21
   5-amino-1-(5-phospho-D-ribosyl)imidazole + CO2 <=> 5-amino-1-(5-phospho-D-ribosyl)imidazole-4-carboxylate + H+  (cytosol)
   Genes: k141_160_31 or (k141_160_31 and k141_160_32)
Subsystem: IMP Biosynthesis

1. Branched-chain-amino-acid transaminase
   (S)-3-Methyl-2-oxopentanoate + L-Glutamate <=> 2-Oxoglutarate + L-Isoleucine  (cytosol)
   Genes: k141_170_7
2. D-alanine transaminase, EC 2.6.1.21
   2-Oxoglutarate + D-Alanine <=> D-Glutamate + Pyruvate  (cytosol)
   Genes: k141_130_101 or k141_170_7
Subsystem: Stickland Reaction

1. S-adenosylmethione:2-demthylmenaquinone methyltransferase (menaquinone 8)
   2-Demethylmenaquinone 8 + S-Adenosyl-L-methionine + H+ => S-Adenosyl-L-homocysteine + Menaquinol 8  (cytosol)
   Genes: k141_140_19
Subsystem: Ubiquinone Biosynthesis

1. Nalpha-(beta-alanyl)-L-histidine hydrolase IR
   L-Carnosine + H2O => Beta-Alanine + L-Histidine  (cytosol)
   Genes: k141_47_45
2. B alanine pyruvate aminotransferase, EC 2.6.1.18
   Beta-Alanine + Pyruvate <=> L-Alanine + Malonate semialdehyde  (cytosol)
   Genes: k141_40_32
Subsystem: beta-Alanine metabolism

1. ATP:pantetheine-4'-phosphate adenylyltransferase, EC 2.7.7.3
   ATP + H+ + Pantetheine 4'-phosphate => Dephospho-CoA + Diphosphate  (cytosol)
   Genes: k141_202_40
Subsystem: Cofactor and Prosthetic Group Biosynthesis, Pantothenate and CoA Biosynthesis

1. Arginase, EC 3.5.3.1
   L-Arginine + H2O => Ornithine + Urea  (cytosol)
   Genes: k141_143_88
Subsystem: Urea cycle/amino group metabolism

1. Arginine/ornithine antiporter
   L-Arginine [extracellular space] + Ornithine [cytosol] <=> L-Arginine [cytosol] + Ornithine [extracellular space]
   Genes: k141_37_2
Subsystem: ARG transport

1. DABA aminotransferase
   L-2,4-Diaminobutanoate + 2-Oxoglutarate + H+ <=> L-Aspartate 4-semialdehyde + L-Glutamate  (cytosol)
   Genes: k141_198_49
2. L aspartate semialdehyde dehydrogenase  NADP
   L-Aspartate 4-semialdehyde + H2O + Nicotinamide adenine dinucleotide phosphate => L-Aspartate + 2 H+ + Nicotinamide adenine dinucleotide phosphate - reduced  (cytosol)
   Genes: k141_102_32
Subsystem: Alternate Carbon and Nitrogen source, Ectoine Metabolism

1. Catalase, EC 1.11.1.21, 1.11.1.6
   2 Hydrogen peroxide => 2 H2O + O2  (cytosol)
   Genes: k141_130_61 or k141_147_26
2. Superoxide dismutase, EC 1.15.1.1
   2 H+ + 2 Superoxide anion => Hydrogen peroxide + O2  (cytosol)
   Genes: k141_147_59 or k141_42_11
Subsystem: ROS Detoxification

1. CDAPPA HP, EC 3.6.1.26
   CDP-Diacylglycerol Hp specific + H2O => CMP + 2 H+ + Phosphatidic acid Hp specific  (cytosol)
   Genes: k141_147_50
2. DASYN HP, EC 2.7.7.41
   CTP + H+ + Phosphatidic acid Hp specific <=> CDP-Diacylglycerol Hp specific + Diphosphate  (cytosol)
   Genes: k141_227_27
Subsystem: Glycerolipid Synthesis

1. Choline dehydrogenase, EC 1.1.1.1
   Choline + Nicotinamide adenine dinucleotide => Betaine aldehyde + H+ + Nicotinamide adenine dinucleotide - reduced  (cytosol)
   Genes: k141_13_21 or k141_212_5
2. NH4OH dissociation
   H+ + Ammonium hydroxide <=> H2O + Ammonium  (cytosol)
Subsystem: Other Amino Acid Metabolism

1. MNXR26399
   Carbon monoxide + 2 Oxidized ferredoxin + H2O <=> CO2 + 2 Reduced ferredoxin + 2 H+  (cytosol)
   Genes: k141_143_3 and k141_143_5
Subsystem: Carbon metabolism

1. Cyanide sulfurtransferase, EC 2.8.1.1
   Hydrogen cyanide + Thiosulfate => H+ + Sulfite + Thiocyanate  (cytosol)
   Genes: k141_102_39 or k141_130_86 or k141_146_41 or k141_45_86
2. 3-Mercaptopyruvate:Cyanide Sulfurtransferase
   Mercaptopyruvate + Sulfite => Pyruvate + Thiosulfate  (cytosol)
   Genes: k141_130_86
Subsystem: Sulfite metabolism

1. DHORD3, EC 1.3.3.1
   (S)-Dihydroorotate + Menaquinone 6 => Menaquinol 6 + Orotate  (cytosol)
   Genes: k141_15_37
Subsystem: UTP/CTP de novo Synthesis

1. 1,2-Dihydroxy-1,2-dihydrophenylacetyl-CoA Hydratase/Isomerase/Ketothiolase complex
   1,2-Dihydroxy-1,2-dihydrophenylacetyl-CoA + Coenzyme A + 2 H2O => (3S)-3-Hydroxyadipyl-CoA + Acetyl-CoA + Hydrogen + H+  (cytosol)
   Genes: k141_149_1 and k141_149_11 and k141_149_4
2. 3-hydroxyadipyl-CoA dehydrogenase
   (3S)-3-Hydroxyadipyl-CoA => Hydrogen + 3-Oxoadipyl-CoA  (cytosol)
   Genes: k141_149_3 and k141_149_5
Subsystem: Phenylacetyl-CoA pathway

1. 2 5 diketo D gluconate reductase
   2,5-diketo-D-gluconate + H+ + Nicotinamide adenine dinucleotide phosphate - reduced => 2-Dehydro-D-gluconate + Nicotinamide adenine dinucleotide phosphate  (cytosol)
   Genes: k141_162_2
Subsystem: Alternate Carbon, Ascorbate and Aldarate Metabolism

1. Enolase-phosphatase E1, EC 3.1.3.77
   2,3-diketo-5-methylthio-1-phosphopentane + H2O => 1,2-Dihydroxy-5-(methylthio)pent-1-en-3-one + Phosphate  (cytosol)
Subsystem: Methionine Salvage

1. Formate dehydrogenase, EC 1.2.1.2
   Formate + Nicotinamide adenine dinucleotide => CO2 + Nicotinamide adenine dinucleotide - reduced  (cytosol)
   Genes: k141_102_86 or k141_168_73 or k141_217_9 or k141_39_3 or k141_99_44 or (k141_147_72 and k141_39_3) or (k141_147_74 and k141_147_75 and k141_147_76 and k141_147_77)
Subsystem: Methane metabolism

1. Ferredoxin---NADP+ reductase, EC 1.18.1.2
   2 Reduced ferredoxin + H+ + Nicotinamide adenine dinucleotide phosphate <=> 2 Oxidized ferredoxin + Nicotinamide adenine dinucleotide phosphate - reduced  (cytosol)
   Genes: k141_190_94 or (k141_15_39 and k141_190_94)
Subsystem: Photosynthesis

1. Farnesyltranstransferase, EC 2.5.1.29
   Farnesyl diphosphate + Isopentenyl diphosphate => Geranylgeranyl diphosphate + Diphosphate  (cytosol)
   Genes: k141_227_29 or k141_44_47 or k141_53_30
Subsystem: Cholesterol metabolism

1. D-glucarate transport via proton symport, reversible
   D-Glucarate [extracellular space] + H+ [extracellular space] => D-Glucarate [cytosol] + H+ [cytosol]
   Genes: k141_230_12
2. 4-aminobutyrate/glutamate antiport
   4-Aminobutanoate [cytosol] + L-Glutamate [extracellular space] <=> 4-Aminobutanoate [extracellular space] + L-Glutamate [cytosol]
   Genes: k141_98_2
Subsystem: Putative Transporters

1. Glucan hydrolysis by beta-1,4- and beta-1,3 glucosidase
   Beta-1,3/1,4-glucan (Barley, n=4, Glc beta1->3,4 Glc) + 3 H2O => 4 D-Glucose  (cytosol)
   Genes: k141_114_141
2. Glucan hydrolysis by beta-1,4- and beta-1,3 glucosidase
   Beta-1,3/1,4-glucan (Barley, n=6, Glc beta1->3,4 Glc) + 5 H2O => 6 D-Glucose  (cytosol)
   Genes: k141_114_141
Subsystem: Glucan Metabolism

1. Glyoxalase I; Ni-dependent, EC 4.4.1.5
   (R)-S-Lactoylglutathione <=> Reduced glutathione + Methylglyoxal  (cytosol)
   Genes: k141_42_16
Subsystem: Calvin cycle/Pentose phosphate pathway

1. Bidirectional [NiFe] Hydrogenase, EC 1.12.1.3, 1.12.1.5
   H+ + Nicotinamide adenine dinucleotide phosphate - reduced <=> Hydrogen + Nicotinamide adenine dinucleotide phosphate  (cytosol)
   Genes: k141_15_64 and k141_51_14
Subsystem: Hydrogen production

1. Trans-hexaprenyltranstransferase, EC 2.5.1.-
   All trans Hexaprenyl diphosphate + Isopentenyl diphosphate => All-trans-Heptaprenyl diphosphate + Diphosphate  (cytosol)
   Genes: k141_53_30
Subsystem: Teichoic acid biosynthesis

1. 2-hydroxyhepta-2,4-diene-1,7-dioate isomerase
   2-Hydroxyhepta-2-4-dienedioate <=> 2-Oxohept-3-ene-1,7-dioate  (cytosol)
   Genes: k141_13_83
2. 2-oxo-hept-3-ene-1,7-dioate hydratase, EC 4.2.1.-
   2-Oxohept-3-ene-1,7-dioate + H2O => 2,4-Dihydroxyhept-2-enedioate  (cytosol)
   Genes: k141_103_19
Subsystem: Tyrosine metabolism

1. IBTOLt
   Isobutanol [cytosol] => Isobutanol [extracellular space]
2. Inorganic phosphate exchange, diffusion
   Phosphate [cytosol] => Phosphate [extracellular space]
   Genes: k141_46_77
Subsystem: Transport of unknown mechanism

1. Isocitrate dehydrogenase (NAD), EC 1.1.1.286, 1.1.1.41
   Isocitrate + Nicotinamide adenine dinucleotide <=> 2-Oxoglutarate + CO2 + Nicotinamide adenine dinucleotide - reduced  (cytosol)
   Genes: k141_13_103
Subsystem: Citrate cycle (TCA cycle)

1. B-ketoacyl synthetase (palmitate, n-C16:0), EC 2.3.1.41, 2.3.1.85
   Acetyl-CoA + 20 H+ + 7 Malonyl CoA + 14 Nicotinamide adenine dinucleotide phosphate - reduced => 7 CO2 + 8 Coenzyme A + 6 H2O + Hexadecanoate (n-C16:0) + 14 Nicotinamide adenine dinucleotide phosphate  (cytosol)
   Genes: k141_21_12 or (k141_13_144 and k141_13_148) or (k141_13_144 and k141_13_146 and k141_13_147 and k141_198_62) or (k141_13_144 and k141_13_146 and k141_13_147 and k141_13_148 and k141_227_22 and k141_42_48)
Subsystem: Fatty acid elongation

1. Laminaribiase
   H2O + Laminaribiose => 2 D-Glucose  (cytosol)
   Genes: k141_114_141
Subsystem: Laminarine Metabolism

1. 2-C-methyl-D-erythritol 4-phosphate cytidylyltransferase
   2-C-methyl-D-erythritol 4-phosphate + CTP + H+ => 4-(cytidine 5'-diphospho)-2-C-methyl-D-erythritol + Diphosphate  (cytosol)
   Genes: k141_102_114
Subsystem: Cofactor and Prosthetic Group Biosynthesis, Terpenoid backbone biosynthesis

1. Myo Inositol 1 phosphate synthase, EC 5.5.1.4
   D-Glucose 6-phosphate => 1D-myo-Inositol 1-phosphate  (cytosol)
   Genes: k141_51_87
Subsystem: Inositol phosphate metabolism

1. Methylmalonate-semialdehyde dehydrogenase (propanol), EC 1.2.1.87
   Coenzyme A + Nicotinamide adenine dinucleotide + Propanal => H+ + Nicotinamide adenine dinucleotide - reduced + Propanoyl-CoA  (cytosol)
   Genes: k141_103_18 or k141_34_30
Subsystem: 1 2 Propanediol Catabolism

1. Methylmalonate-semialdehyde dehydrogenase (malonic semialdehyde), EC 1.2.1.18, 1.2.1.27
   Coenzyme A + Malonate semialdehyde + Nicotinamide adenine dinucleotide => Acetyl-CoA + CO2 + Nicotinamide adenine dinucleotide - reduced  (cytosol)
   Genes: k141_34_30
Subsystem: Inositol Metabolism

1. Mannitol dehydrogenase (fructose), EC 1.1.1.11, 1.1.1.67
   D-Mannitol + Nicotinamide adenine dinucleotide => D-Fructose + H+ + Nicotinamide adenine dinucleotide - reduced  (cytosol)
   Genes: k141_82_16
2. Mannitol dehydrogenase, EC 1.1.1.255
   D-Mannitol + Nicotinamide adenine dinucleotide <=> H+ + D-Mannose + Nicotinamide adenine dinucleotide - reduced  (cytosol)
   Genes: k141_82_16
Subsystem: Mannitol Metabolism

1. 5, 10 methylenetetrahydrofolate reductase NADPH, EC 1.5.1.20
   2 H+ + 5,10-Methylenetetrahydrofolate + Nicotinamide adenine dinucleotide phosphate - reduced => 5-Methyltetrahydrofolate + Nicotinamide adenine dinucleotide phosphate  (cytosol)
   Genes: k141_168_9
Subsystem: Cofactor biosynthesis: Folate biosynthesis

1. NAR_syn_2
   Reduced ferredoxin + 2 H+ + Nitrate => Oxidized ferredoxin + H2O + Nitrite  (cytosol)
   Genes: k141_99_44
2. NTRARz
   Nitrate + Reduced thioredoxin => H2O + Nitrite + Oxidized thioredoxin  (cytosol)
   Genes: k141_190_25
Subsystem: Nitrite metabolism

1. Ammomnium proton dissociation
   H+ + Ammonia <=> Ammonium  (cytosol)
   Genes: none (spontaneous)
Subsystem: Other

1. Nitrate transport, extracellular
   Nitrate [extracellular space] <=> Nitrate [cytosol]
   Genes: k141_114_27
Subsystem: NO3 transport

1. Nucleoside-triphosphatase (ATP), EC 3.6.1.15, 3.6.1.3, 3.6.1.5, 3.6.1.8, 3.6.3.1, 3.6.3.10, 3.6.3.11, 3.6.3.12, 3.6.3.14, 3.6.3.15, 3.6.3.16, 3.6.3.17, 3.6.3.18, 3.6.3.19, 3.6.3.2, 3.6.3.20, 3.6.3.21, 3.6.3.22, 3.6.3.23, 3.6.3.24, 3.6.3.25, 3.6.3.26, 3.6.3.27, 3.6.3.28, 3.6.3.29, 3.6.3.3, 3.6.3.30, 3.6.3.31, 3.6.3.32, 3.6.3.33, 3.6.3.34, 3.6.3.35, 3.6.3.36, 3.6.3.37, 3.6.3.38, 3.6.3.39, 3.6.3.4, 3.6.3.40, 3.6.3.41, 3.6.3.42, 3.6.3.43, 3.6.3.44, 3.6.3.46, 3.6.3.47, 3.6.3.48, 3.6.3.49, 3.6.3.5, 3.6.3.50, 3.6.3.51, 3.6.3.52, 3.6.3.53, 3.6.3.54, 3.6.3.6, 3.6.3.7, 3.6.3.8, 3.6.3.9, 3.6.4.1, 3.6.4.10, 3.6.4.11, 3.6.4.12, 3.6.4.13, 3.6.4.2, 3.6.4.3, 3.6.4.4, 3.6.4.5, 3.6.4.6, 3.6.4.7, 3.6.4.8, 3.6.4.9
   ATP + H2O => ADP + H+ + Phosphate  (cytosol)
   Genes: k141_190_70 or k141_220_29
2. ATP maintenance requirement, EC 3.6.1.15, 3.6.1.3, 3.6.1.5
   ATP + H2O => ADP + H+ + Phosphate  (cytosol)
Subsystem: Biomass and maintenance functions

1. PC2DHG
   Dihydrosirohydrochlorin + Nicotinamide adenine dinucleotide phosphate => H+ + Nicotinamide adenine dinucleotide phosphate - reduced + Sirohydrochlorin  (cytosol)
   Genes: k141_45_31
Subsystem: Porphyrin and chlorophyll metabolism

1. Pyruvate dehydrogenase (lipoamide), EC 1.2.4.1
   H+ + Lipoamide + Pyruvate => S-Acetyldihydrolipoamide + CO2  (cytosol)
   Genes: k141_35_26 or (k141_35_26 and k141_8_26) or (k141_35_26 and k141_47_6 and k141_8_26)
2. Pyruvate dehydrogenase (dihydrolipoamide) reversible, EC 2.3.1.12, 2.3.1.168
   S-Acetyldihydrolipoamide + Coenzyme A <=> Acetyl-CoA + Dihydrolipoamide  (cytosol)
   Genes: k141_35_25 or k141_8_26
Subsystem: Gluconeogenesis

1. PhenylethylalcoholPQQ oxidoreductase
   Phenylethyl alcohol + Pyrroloquinoline-quinone + H+ => Phenylacetaldehyde + Reduced pyrroloquinoline-quinone  (periplasm)
   Genes: k141_35_16
Subsystem: Aromatic Compounds Degradation, Phenylacetyl CoA Catabolom

1. Phosphoenolpyruvate carboxylase
   Bicarbonate + Phosphoenolpyruvate => Oxaloacetate + Phosphate  (cytosol)
   Genes: k141_147_12
Subsystem: Pyruvate metabolism/TCA Reactions

1. PHCHGS
   L 1 Pyrroline 3 hydroxy 5 carboxylate + H2O + H+ <=> L 4 Hydroxyglutamate semialdehyde  (cytosol)
Subsystem: Glyoxylate Biosynthesis

1. L Phenylalanine tetrahydrobiopterinoxygen oxidoreductase  Tetrahydromonapterin
   O2 + L-Phenylalanine + Tetrahydromonapterin => Dihydromonapterin + H2O + L-Tyrosine  (cytosol)
Subsystem: Aromatic Compounds Degradation, Homogentisate pathway

1. PHNO
   H2O + Nicotinamide adenine dinucleotide + Phosphonate <=> 3 H+ + Nicotinamide adenine dinucleotide - reduced + Phosphate  (cytosol)
   Genes: k141_168_94 or k141_168_95
Subsystem: Phosphonate and phosphate metabolism

1. 4'-Phosphopantothenate:L-cysteine ligase, EC 6.3.2.5
   D-4'-Phosphopantothenate + ATP + L-Cysteine => N-((R)-4-Phosphopantothenoyl)-L-cysteine + AMP + H+ + Diphosphate  (cytosol)
   Genes: k141_202_45
Subsystem: CoA Biosynthesis

1. Pseudouridylate synthase
   Alpha-D-Ribose 5-phosphate + Uracil => H2O + Pseudouridine 5 phosphate  (cytosol)
   Genes: k141_13_153 or k141_222_2
Subsystem: Translation

1. Pyridoxine:NADP+ 4-oxidoreductase, EC 1.1.1.65
   H+ + Nicotinamide adenine dinucleotide phosphate - reduced + Pyridoxal => Nicotinamide adenine dinucleotide phosphate + Pyridoxine  (cytosol)
   Genes: k141_130_100 or k141_44_45
Subsystem: Vitamin B6 metabolism

1. Raffinose hydrolyzing enzyme, EC 3.2.1.26
   H2O + Raffinose => D-Fructose + Melibiose  (cytosol)
Subsystem: Raffinose Metabolism

1. Salicylate synthase, EC 4.2.99.21
   Isochorismate => Pyruvate + Salicylate  (cytosol)
   Genes: k141_21_6
Subsystem: siderophore biosynthesis

1. Superoxide dismutase, EC 1.15.1.1
   2 H+ + 2 Superoxide anion => Hydrogen peroxide + O2  (periplasm)
   Genes: k141_42_20
Subsystem: superoxide radicals degradation

1. Succinate:fumarate antiporter
   Fumarate [extracellular space] + Succinate [cytosol] <=> Fumarate [cytosol] + Succinate [extracellular space]
   Genes: k141_220_4
Subsystem: FUM transport

1. Ferredoxin-sulfite reductase, EC 1.8.7.1
   6 Reduced ferredoxin + 8 H+ + Sulfite => 6 Oxidized ferredoxin + 3 H2O + Hydrogen sulfide  (cytosol)
   Genes: k141_201_16
Subsystem: Sulfur Cysteine and methionine metabolism

1. UDP-N-acetyl-D-glucosamine 2-epimerase (Hydrolysis), EC 3.2.1.183, 5.1.3.14, 5.1.3.7
   H2O + UDP-N-acetyl-D-glucosamine <=> N-Acetyl-D-mannosamine + H+ + UDP  (cytosol)
   Genes: k141_170_22 or k141_202_25 or k141_233_31
2. UDP-N-acetylglucosamine 4-epimerase, EC 5.1.3.2, 5.1.3.7
   UDP-N-acetyl-D-glucosamine <=> UDP-N-acetyl-D-galactosamine  (cytosol)
   Genes: k141_202_25 or k141_61_10
Subsystem: Aminosugar metabolism

1. Urease, EC 3.5.1.5
   H2O + 2 H+ + Urea => CO2 + 2 Ammonium  (cytosol)
   Genes: k141_102_92
Subsystem: UREA CYCLE